Sulfur metabolism in Mycobacterium intracellulare ATCC 13950
Subsystem of KBase model GCF_000277125.1, a genome-scale metabolic model of Mycobacterium intracellulare ATCC 13950. It holds 5 reactions and 6 genes.
The model file names no subsystems; reactions are grouped by the subsystem or pathway that their identifiers have in BiGG, VMH, KEGG or MetaCyc, so a group may be only a fragment of its pathway.

1. AMP,sulfite:acceptor oxidoreductase (adenosine-5'-phosphosulfate-forming), EC 1.8.99.2
   APS + FADH2 -> FAD + AMP + 2 H+ + Sulfite  (cytosol)
   Genes: OCU_RS40680 and OCU_RS40700

2. adenosine 3',5'-bisphosphate,sulfite:oxidized-thioredoxin oxidoreductase (3'-phosphoadenosine-5'-phosphosulfate -forming), EC 1.8.4.8
   3-phosphoadenylylsulfate + trdrd <-> Adenosine 3-5-bisphosphate + H+ + Sulfite + trdox  (cytosol)
   Genes: OCU_RS34125

3. hydrogen-sulfide:NADP+ oxidoreductase, EC 1.8.1.2, 1.8.2.2
   3 H2O + 3 NADP + H2S <-> 3 NADPH + 3 H+ + Sulfite  (cytosol)
   Genes: OCU_RS34720

4. AMP,sulfite:thioredoxin-disulfide oxidoreductase(adenosine-5'-phosphosulfate-forming), EC 1.8.4.10
   APS + trdrd -> AMP + H+ + Sulfite + trdox  (cytosol)
   Genes: OCU_RS34125

5. FMNH2-dependent monooxygenase (methanesulfonate), EC 1.14.14.34
   O2 + FMNH2 + methanesulfonate -> H2O + FMN + Formaldehyde + H+ + Sulfite  (cytosol)
   Genes: OCU_RS46835 and OCU_RS40760

Genes: OCU_RS40680, OCU_RS40700, OCU_RS34125, OCU_RS46835, OCU_RS40760, OCU_RS34720